Biotin metabolism in Methanobrevibacter ruminantium M1
Subsystem of AGORA 1.03 Methanobrevibacter ruminantium M1, a genome-scale metabolic model of Methanobrevibacter ruminantium M1. It holds 5 reactions and 5 genes.

1. 8-amino-7-oxononanoate synthase (AOXSr), EC 2.3.1.47
   L-alanine + H+ + Pimeloyl-CoA <-> 8-Amino-7-oxononanoate + CO2 + CoA  (cytosol)
   Genes: g.224117.CDS.2201

2. adenosylmethionine-8-amino-7-oxononanoate transaminase (AMAOTr), EC 2.6.1.62
   8-Amino-7-oxononanoate + S-Adenosyl-L-methionine <-> S-Adenosyl-4-methylthio-2-oxobutanoate + 7,8-Diaminononanoate  (cytosol)
   Genes: g.224117.CDS.2188

3. dethiobiotin synthase (DBTS), EC 6.3.3.3
   ATP + CO2 + 7,8-Diaminononanoate -> ADP + Dethiobiotin + 3 H+ + phosphate  (cytosol)
   Genes: g.224117.CDS.2039

4. Biotin synthase (BTS4), EC 2.8.1.6
   S-Adenosyl-L-methionine + Dethiobiotin + Sulfur -> Biotin + 5-Deoxyadenosine + H+ + L-methionine  (cytosol)
   Genes: g.224117.CDS.2158

5. biotin-carboxyl-carrier-protein:carbon-dioxide ligase (ADP-forming) (BTNCL)
   Holocarboxylase (biotin covalent bound to Lys residue of apoC) + ATP + Bicarbonate <-> ADP + Carboxybiotin-carboxyl-carrier protein + H+ + phosphate  (cytosol)
   Genes: unknown genes and g.224117.CDS.331 and unknown gene

Genes: g.224117.CDS.2188, g.224117.CDS.2201, g.224117.CDS.331, g.224117.CDS.2158, g.224117.CDS.2039